8209 (SBRG/Pseudomonas_putida_GEMs): Alternate Carbon and Nitrogen source, D Amino acids Metabolism
Organism: an organism or community that the file does not name
9 reactions and 4 genes.
The model file names no subsystems; reactions are grouped by the subsystem or pathway that their identifiers have in BiGG, VMH, KEGG or MetaCyc, so a group may be only a fragment of its pathway.

1. D Amino acid dehydrogenase tyr D, EC 1.4.99.1
   FAD + H2O + D Tyrosine -> 3-(4-Hydroxyphenyl)pyruvate + FADH2 + Ammonium  (cytosol)
   Genes: PP_5270 or PP_2246

2. D Amino acid dehydrogenase val D, EC 1.4.99.1
   FAD + H2O + D Valine -> 3-Methyl-2-oxobutanoate + FADH2 + Ammonium  (cytosol)
   Genes: PP_5270 or PP_2246

3. D Amino acid dehydrogenase arg D, EC 1.4.99.1
   D-Arginine + FAD + H2O -> 2-Oxoarginine + FADH2 + Ammonium  (cytosol)
   Genes: PP_5270 or PP_2246

4. D Amino acid dehydrogenase leu D, EC 1.4.99.1
   FAD + H2O + D Leucine -> 4-Methyl-2-oxopentanoate + FADH2 + Ammonium  (cytosol)
   Genes: PP_5270 or PP_2246

5. D Amino acid dehydrogenase D met, EC 1.4.99.1
   FAD + H2O + D-Methionine -> 2-keto-4-methylthiobutyrate + FADH2 + Ammonium  (cytosol)
   Genes: PP_5270 or PP_2246

6. D Amino acid dehydrogenase orn D, EC 1.4.99.1
   FAD + H2O + D-Ornithine -> 5-Amino-2-oxopentanoate + FADH2 + Ammonium  (cytosol)
   Genes: PP_5270 or PP_2246

7. D Amino acid dehydrogenase pro D, EC 1.4.99.1
   FAD + D-Proline -> 1-Pyrroline-2-carboxylate + FADH2 + H+  (cytosol)
   Genes: PP_5270 or PP_2246

8. Delta1 piperideine 2 carboxylate reductase, EC 1.5.1.21
   1-Pyrroline-2-carboxylate + 2 H+ + NADPH -> NADP+ + L-Proline  (cytosol)
   Genes: PP_3591 or 31800_03008

9. D Amino acid dehydrogenase ser D, EC 1.4.99.1
   FAD + H2O + D-Serine -> FADH2 + Hydroxypyruvate + Ammonium  (cytosol)
   Genes: PP_5270

Genes: PP_3591, 31800_03008, PP_5270, PP_2246